Citrate cycle (TCA cycle) in Blautia sp. N6H1-15 (metagenomic species pangenome msp_0268)
Subsystem of Gut microbiome atlas model msp_0268, a genome-scale metabolic model of Blautia sp. N6H1-15 (metagenomic species pangenome msp_0268). It holds 9 reactions.
The model file names no subsystems; reactions are grouped by the subsystem or pathway that their identifiers have in BiGG, VMH, KEGG or MetaCyc, so a group may be only a fragment of its pathway.

- H+ + Oxalosuccinate -> CO2 + 2-Oxoglutarate in the cytosol. Oxalosuccinate:NADP+ oxidoreductase (decarboxylating) (EC 1.1.1.42), no gene assigned.
- CoA + 2-Oxoglutarate + 2 Oxidizedferredoxin -> CO2 + 2 H+ + Succinyl-CoA + 2 Reducedferredoxin in the cytosol. 2-oxoglutarate:ferredoxin oxidoreductase (decarboxylating) (EC 1.2.7.3), no gene assigned.
- ATP + Pyruvate + H2CO3 <-> ADP + Phosphate + Oxaloacetate + H+ in the cytosol. Pyruvate:carbon-dioxide ligase (ADP-forming) (EC 6.4.1.1), no gene assigned.
- H2O + Acetyl-CoA + Oxaloacetate -> CoA + H+ + Citrate in the cytosol. Citrate oxaloacetate-lyase ((pro-3S)-CH2COO- -> acetyl-CoA) (EC 2.3.3.1, 2.3.3.3, 4.1.3.7), no gene assigned.
- Citrate <-> H2O + cis-Aconitate in the cytosol. citrate hydro-lyase (EC 4.2.1.3, 4.2.1.4), no gene assigned.
- Isocitrate <-> H2O + cis-Aconitate in the cytosol. isocitrate hydro-lyase (EC 4.2.1.3), no gene assigned.
- L-Malate <-> H2O + Fumarate in the cytosol. (S)-Malate hydro-lyase (EC 4.2.1.2), no gene assigned.
- Succinate + Q <-> Fumarate + QH2 in the cytosol. Succinate:ubiquinone oxidoreductase (EC 1.3.5.1), no gene assigned.
- NADPH + H+ + Oxalosuccinate -> NADP + Isocitrate in the cytosol. Isocitrate:NADP+ oxidoreductase (decarboxylating) (EC 1.1.1.42), no gene assigned.